alkane biosynthesis II in an organism or community that the file does not name
Subsystem of GCF_000203855.3_ASM20385v3_genomic (zimmmermann-kogadeeva-group/GEMsembler), a genome-scale metabolic model of an organism or community that the file does not name. It holds 33 reactions.

1. Butanoate:CoA ligase (AMP-forming), EC 6.2.1.3
   ATP + CoA + Butyrate → PPi + H+ + AMP + Butyryl-CoA  (cytosol)

2. Palmitate:CoA ligase (AMP-forming), EC 6.2.1.3
   ATP + CoA + Palmitate → PPi + H+ + AMP + Palmitoyl-CoA  (cytosol)

3. FACOAL140(ISO), EC 6.2.1.3
   ATP + CoA + fa1 → PPi + AMP + fa1coa  (cytosol)

4. FACOAL150(anteiso), EC 6.2.1.3
   ATP + CoA + fa4 → PPi + AMP + fa4coa  (cytosol)

5. FACOAL150(ISO), EC 6.2.1.3
   ATP + CoA + fa3 → PPi + AMP + fa3coa  (cytosol)

6. FACOAL160(ISO), EC 6.2.1.3
   ATP + CoA + fa6 → PPi + AMP + fa6coa  (cytosol)

7. FACOAL170(anteiso), EC 6.2.1.3
   ATP + CoA + fa12 → PPi + AMP + fa12coa  (cytosol)

8. FACOAL170(ISO), EC 6.2.1.3
   ATP + CoA + fa11 → PPi + AMP + fa11coa  (cytosol)

9. acyl-coenzyme A ligase, EC 6.2.1.3
   ATP + CoA + Myristic acid → PPi + H+ + AMP + Myristoyl-CoA  (cytosol)

10. fatty-acid-CoA ligase (decanoate transport via vectoral Co-A coupling), EC 6.2.1.3
   ATP [cytosol] + CoA [cytosol] + H+ [extracellular space] + Decanoate [extracellular space] → PPi [cytosol] + 2 H+ [cytosol] + AMP [cytosol] + Decanoyl-CoA [cytosol]

11. fatty-acid-CoA ligase (dodecanoate transport via vectoral Co-A coupling), EC 6.2.1.3
   ATP [cytosol] + CoA [cytosol] + H+ [extracellular space] + ddca [extracellular space] → PPi [cytosol] + 2 H+ [cytosol] + AMP [cytosol] + Lauroyl-CoA [cytosol]

12. fatty-acid-CoA ligase (tetradecanoate transport via vectoral Co-A coupling), EC 6.2.1.3
   ATP [cytosol] + CoA [cytosol] + H+ [extracellular space] + Myristic acid [extracellular space] → PPi [cytosol] + 2 H+ [cytosol] + AMP [cytosol] + Myristoyl-CoA [cytosol]

13. fatty-acid-CoA ligase (tetradecenoate transport via vectoral Co-A coupling), EC 6.2.1.3
   ATP [cytosol] + CoA [cytosol] + H+ [extracellular space] + tetradecenoate [extracellular space] → PPi [cytosol] + H+ [cytosol] + AMP [cytosol] + Tetradecenoyl-CoA [cytosol]

14. fatty-acid-CoA ligase (hexadecanoate transport via vectoral Co-A coupling), EC 6.2.1.3
   ATP [cytosol] + CoA [cytosol] + H+ [extracellular space] + Palmitate [extracellular space] → PPi [cytosol] + 2 H+ [cytosol] + AMP [cytosol] + Palmitoyl-CoA [cytosol]

15. fatty-acid-CoA ligase (hexadecenoate transport via vectoral Co-A coupling), EC 6.2.1.3
   ATP [cytosol] + CoA [cytosol] + H+ [extracellular space] + hexadecenoate [extracellular space] → PPi [cytosol] + H+ [cytosol] + AMP [cytosol] + Hexadecenoyl-CoA [cytosol]

16. fatty-acid-CoA ligase (octadecanoate transport via vectoral Co-A coupling), EC 6.2.1.3
   ATP [cytosol] + CoA [cytosol] + H+ [extracellular space] + ocdca [extracellular space] → PPi [cytosol] + 2 H+ [cytosol] + AMP [cytosol] + strcoa [cytosol]

17. fatty-acid-CoA ligase (octadecenoate transport via vectoral Co-A coupling), EC 6.2.1.3
   ATP [cytosol] + CoA [cytosol] + H+ [extracellular space] + octadecenoate [extracellular space] → PPi [cytosol] + H+ [cytosol] + AMP [cytosol] + Octadecenoyl-CoA [cytosol]

18. fatty-acid-CoA ligase (hexanoate transport via vectoral Co-A coupling), EC 6.2.1.3
   ATP [cytosol] + CoA [cytosol] + H+ [extracellular space] + Hexanoate [extracellular space] → PPi [cytosol] + 2 H+ [cytosol] + AMP [cytosol] + Hexanoyl-CoA [cytosol]

19. fatty-acid-CoA ligase (octanoate transport via vectoral Co-A coupling), EC 6.2.1.3
   ATP [cytosol] + CoA [cytosol] + H+ [extracellular space] + octanoate [extracellular space] → PPi [cytosol] + 2 H+ [cytosol] + AMP [cytosol] + Octanoyl-CoA [cytosol]

20. octanoyl-CoA ligase, EC 6.2.1.3
   ATP + CoA + octanoate → PPi + H+ + AMP + Octanoyl-CoA  (cytosol)

21. fatty-acid--CoA ligase (octadecynoate), EC 6.2.1.3
   ATP + CoA + octadecynoate → PPi + AMP + Octadecynoyl-CoA  (cytosol)

22. acyl-coenzyme A ligase, EC 6.2.1.3
   ATP + CoA + ocdca → PPi + H+ + AMP + strcoa  (cytosol)

23. acyl-coenzyme A ligase, EC 6.2.1.3
   ATP + CoA + ddca → PPi + H+ + AMP + Lauroyl-CoA  (cytosol)

24. fatty-acid--CoA ligase (decanoate), peroxisomal, EC 6.2.1.3
   ATP + CoA + Decanoate → PPi + H+ + AMP + Decanoyl-CoA  (cytosol)

25. fatty-acid--CoA ligase (Iso-C16:1), EC 6.2.1.3
   ATP + CoA + Fatty acid (Iso-C16:1) ⇌ PPi + H+ + AMP + Iso-C16:1 CoA  (cytosol)

26. fatty-acid--CoA ligase (anteiso-C17:1), EC 6.2.1.3
   ATP + CoA + Fatty acid (Anteiso-C17:1) ⇌ PPi + H+ + AMP + Anteiso-C17:1 CoA  (cytosol)

27. fatty-acid--CoA ligase (Iso-C17:1), EC 6.2.1.3
   ATP + CoA + Fatty acid (Iso-C17:1) ⇌ PPi + H+ + AMP + Iso-C17:1 CoA  (cytosol)

28. fatty-acid--CoA ligase (Iso-C14:0), EC 6.2.1.3
   ATP + CoA + fa1 → PPi + AMP + Iso-C14:0 CoA  (cytosol)

29. fatty-acid--CoA ligase (anteiso-C15:0), EC 6.2.1.3
   ATP + CoA + fa4 → PPi + AMP + Anteiso-C15:0 CoA  (cytosol)

30. fatty-acid--CoA ligase (Iso-C15:0), EC 6.2.1.3
   ATP + CoA + fa3 → PPi + AMP + Iso-C15:0 CoA  (cytosol)

31. fatty-acid--CoA ligase (Iso-C16:0), EC 6.2.1.3
   ATP + CoA + fa6 → PPi + AMP + Iso-C16:0 CoA  (cytosol)

32. fatty-acid--CoA ligase (Iso-C17:0), EC 6.2.1.3
   ATP + CoA + fa11 → PPi + AMP + Iso-C17:0 CoA  (cytosol)

33. acyl coa transferase (c18:1(c9)), EC 6.2.1.3
   ATP + CoA + Oleate → PPi + H+ + AMP + cis-octadec-9-enoyl-coa  (cytosol)